Alanine and aspartate metabolism in Enterococcus faecium UAA431
Subsystem of AGORA2 Enterococcus faecium UAA431, a genome-scale metabolic model of Enterococcus faecium UAA431, version 2.01. It holds 6 reactions and 8 genes.

1. Alanine Racemase (ALAR), EC 5.1.1.1
   L-alanine <=> D-alanine  (cytosol)
   Genes: 1158639.3.193.peg

2. D-alanine--D-alanine ligase (EC 6.3.2.4) (ALAALA)
   2 D-alanine + ATP => ADP + D-Alanyl-D-alanine + H+ + phosphate  (cytosol)

3. Argininosuccinate Lyase (ARGSL), EC 4.3.2.1
   N(omega)-(L-Arginino)succinate <=> L-arginine + Fumarate  (cytosol)
   Genes: 1158639.3.824_25.peg

4. Asparagine Synthase (Glutamine-Hydrolysing) (ASNS1), EC 6.3.5.4
   L-aspartate + ATP + L-glutamine + H2O => AMP + L-asparagine + L-glutamate + H+ + Diphosphate  (cytosol)
   Genes: 1158639.3.1964_11.peg

5. L-Asparagine Amidohydrolase / Cyanoamino Acid Metabolism / Nitrogen Metabolism Ec:3.5.1.1 Ec:3.5.1.38 (r0127)
   L-asparagine + H2O => L-aspartate + Ammonium  (cytosol)
   Genes: 1158639.3.2453_15.peg

6. Aspartate Transaminase (ASPTA), EC 2.6.1.1
   2-Oxoglutarate + L-aspartate <=> L-glutamate + Oxaloacetate  (cytosol)
   Genes: 1158639.3.1021.peg or 1158639.3.1170.peg or 1158639.3.1348.peg or 1158639.3.1514.peg

Genes: 1158639.3.193.peg, 1158639.3.824_25.peg, 1158639.3.1964_11.peg, 1158639.3.1021.peg, 1158639.3.1170.peg, 1158639.3.1348.peg, 1158639.3.1514.peg, 1158639.3.2453_15.peg